One subsystem of bin13.mdl (vicru93/Community-scale-metabolic-modelling-in-AD), a genome-scale metabolic model of an organism or community that the file does not name: 8 reactions and 15 genes.
The model file names no subsystems; reactions are grouped by the subsystem or pathway that their identifiers have in BiGG, VMH, KEGG or MetaCyc, so a group may be only a fragment of its pathway.

- H2O + Nicotinamide ribonucleotide -> Phosphate + N-Ribosylnicotinamide in the cytosol. Nicotinamide ribonucleotide phosphohydrolase (EC 3.1.3.5), encoded by (bin13_SPAdes_re-assembly_contigs.fa_assembly.RAST.CDS.484_mRNA and bin13_SPAdes_re-assembly_contigs.fa_assembly.RAST.CDS.484) or (bin13_SPAdes_re-assembly_contigs.fa_assembly.RAST.CDS.79_mRNA and bin13_SPAdes_re-assembly_contigs.fa_assembly.RAST.CDS.79).
- Phosphate + N-Ribosylnicotinamide <-> H+ + Nicotinamide + Ribose 1-phosphate in the cytosol. N-Ribosylnicotinamide:orthophosphate ribosyltransferase (EC 2.4.2.1), encoded by (bin13_SPAdes_re-assembly_contigs.fa_assembly.RAST.CDS.914_mRNA and bin13_SPAdes_re-assembly_contigs.fa_assembly.RAST.CDS.914 and bin13_SPAdes_re-assembly_contigs.fa_assembly.RAST.CDS.319) or bin13_SPAdes_re-assembly_contigs.fa_assembly.RAST.CDS.319.
- Phosphate + Nicotinate D-ribonucleoside <-> H+ + Niacin + Ribose 1-phosphate in the cytosol. Nicotinate D-ribonucleoside:orthophosphate ribosyltransferase (EC 2.4.2.1), encoded by bin13_SPAdes_re-assembly_contigs.fa_assembly.RAST.CDS.914_mRNA and bin13_SPAdes_re-assembly_contigs.fa_assembly.RAST.CDS.914 and bin13_SPAdes_re-assembly_contigs.fa_assembly.RAST.CDS.319.
- H2O + ATP + PRPP + Niacin -> ADP + Phosphate + PPi + H+ + Nicotinate ribonucleotide in the cytosol. nicotinic acid mononucleotide pyrophosphorylase (EC 2.4.2.11, 6.3.4.21), encoded by bin13_SPAdes_re-assembly_contigs.fa_assembly.RAST.CDS.1004 and bin13_SPAdes_re-assembly_contigs.fa_assembly.RAST.CDS.1004_mRNA.
- H2O + Nicotinate ribonucleotide -> Phosphate + Nicotinate D-ribonucleoside in the cytosol. Nicotinate D-ribonucleotide phosphohydrolase (EC 3.1.3.5), encoded by (bin13_SPAdes_re-assembly_contigs.fa_assembly.RAST.CDS.484_mRNA and bin13_SPAdes_re-assembly_contigs.fa_assembly.RAST.CDS.484) or (bin13_SPAdes_re-assembly_contigs.fa_assembly.RAST.CDS.79_mRNA and bin13_SPAdes_re-assembly_contigs.fa_assembly.RAST.CDS.79) or (bin13_SPAdes_re-assembly_contigs.fa_assembly.RAST.CDS.1885 and bin13_SPAdes_re-assembly_contigs.fa_assembly.RAST.CDS.1885_mRNA).
- PPi + Nicotinate ribonucleotide <-> PRPP + Niacin in the cytosol. Nicotinate D-ribonucleotide:diphosphate phosphoribosyltransferase (EC 2.4.2.11), encoded by bin13_SPAdes_re-assembly_contigs.fa_assembly.RAST.CDS.1004 and bin13_SPAdes_re-assembly_contigs.fa_assembly.RAST.CDS.1004_mRNA.
- ATP + NAD <-> NADP + ADP + H+ in the cytosol. ATP:NAD+ 2'-phosphotransferase (EC 2.7.1.23), encoded by bin13_SPAdes_re-assembly_contigs.fa_assembly.RAST.CDS.55_mRNA and bin13_SPAdes_re-assembly_contigs.fa_assembly.RAST.CDS.55.
- ATP + NH3 + Deamido-NAD -> NAD + PPi + AMP + 2 H+ in the cytosol. deamido-NAD+:ammonia ligase (AMP-forming) (EC 6.3.5.1, 6.3.1.5), encoded by bin13_SPAdes_re-assembly_contigs.fa_assembly.RAST.CDS.574_mRNA and bin13_SPAdes_re-assembly_contigs.fa_assembly.RAST.CDS.574.

Subsystem: Nicotinate and nicotinamide metabolism